One subsystem of AGORA2 Staphylococcus epidermidis 12142587, a genome-scale metabolic model of Staphylococcus epidermidis 12142587, version 2.01: 12 reactions and 11 genes.

reaction | equation | compartment | EC | gene rule | PMID
ATP:2-deoxy-5-hydroxymethylcytidine-5-diphosphate phosphotransferase | 2-Deoxy-5-hydroxymethylcytidine-5-diphosphate + ATP <-> 2-Deoxy-5-hydroxymethylcytidine-5-triphosphate + ADP | cytosol | - | ndk [WP_001831235.1] | -
dCTP aminohydrolase (dUMP-forming) | dCTP + 2 H2O -> dUMP + Ammonium + Diphosphate | cytosol | - | C775_RS0105615 or WP_017464652.1 | -
Deoxycytidine Deaminase | Deoxycytidine + H2O + H+ -> Deoxyuridine + Ammonium | cytosol | 3.5.4.5 | (C775_RS0105615 or WP_017464652.1) or C775_RS0107570 | -
Dihydropyrimidinase (5, 6-Dihydrouracil) | 5,6-dihydrouracil + H2O -> N-carbamoyl-beta-alaninate + H+ | cytosol | 3.5.2.2 | C775_RS0104255 | -
5, 6-Dihydrouracil:NAD+ Oxidoreductase | 5,6-dihydrouracil + NAD+ -> H+ + NADH + uracil | cytosol | 1.3.1.1 | WP_017464242.1 or C775_RS0100835 | -
Pyrimidine-Nucleoside Phosphorylase (Uracil) | phosphate + Uridine <-> alpha-D-Ribose 1-phosphate + uracil | cytosol | 2.4.2.2, 2.4.2.3 | C775_RS0106580 or WP_017464716.1 | -
pyrimidine nucleoside phosphorylase cytosine | cytosine + alpha-D-Ribose 1-phosphate <-> Cytidine + phosphate | cytosol | 2.4.2.2 | C775_RS0106580 or WP_017464716.1 | -
Cytidine Deaminase | Cytidine + H2O + H+ -> Ammonium + Uridine | cytosol | 3.5.4.5 | (WP_017464652.1 or C775_RS0105615) or C775_RS0107570 | -
5, 6-Dihydrothymine:NAD+ Oxidoreductase | H+ + NADH + Thymine -> 5,6-dihydrothymine + NAD+ | cytosol | 1.3.1.1 | WP_017464242.1 or C775_RS0100835 | -
Dihydropyrimidinase (Dihydrothymine) | 5,6-dihydrothymine + H2O -> 3-Ureidoisobutyrate + H+ | cytosol | 3.5.2.2 | C775_RS0104255 | -
ATP:Deoxycitidine 5-Phosphotransferase | ATP + Deoxycytidine -> ADP + dCMP + H+ | cytosol | 2.7.1.74 | WP_002467913.1 | -
dCMP deaminase irreversible | dCMP + H2O + H+ -> dUMP + Ammonium | cytosol | - | C775_RS0105510 | -

Subsystem: Pyrimidine catabolism